One subsystem of 2014_09_30_model_FIRST_GENERAL (marichards/methanococcus), a genome-scale metabolic model of an organism or community that the file does not name: 41 reactions and 30 genes.
The model file names no subsystems; reactions are grouped by the subsystem or pathway that their identifiers have in BiGG, VMH, KEGG or MetaCyc, so a group may be only a fragment of its pathway.

1. precorrin-6Y:NADP+ oxidoreductase, EC 1.3.1.54
   NADP + Precorrin_6B <-> H + Precorrin_6A + NADPH  (cytosol)
   Genes: mmp0599

2. S-Adenosyl-L-methionine:uroporphyrin-III C-methyltransferase, EC 4.99.1.4
   2 H + Siroheme <-> Sirohydrochlorin + Fe2  (cytosol)
   Genes: mmp0089

3. Protoporphyrin ferro-lyase, EC 4.99.1.1
   Fe2 + Protoporphyrin -> 2 H + Heme  (cytosol)

4. Fe(II):oxygen oxidoreductase, EC 1.16.3.1
   4 H + 4 Fe2 + O2 -> 2 H2O + 4 fe3  (cytosol)

5. sirohydrochlorin cobalt-lyase, EC 4.99.1.3
   Sirohydrochlorin + Co2 <-> Cobalt-precorrin_2  (cytosol)
   Genes: mmp0164

6. S-Adenosyl-L-methionine:uroporphyrin-III C-methyltransferase, EC 1.3.1.76, 2.1.1.107
   NAD + Precorrin_2 <-> H + NADH + Sirohydrochlorin  (cytosol)
   Genes: mmp0966 or mmp0089

7. Nicotinate-nucleotide:dimethylbenzimidazole, EC 2.4.2.21
   Dimethylbenzimidazole + Nicotinate_ribonucleotide <-> H + Niacin + alpha-Ribazole_5'-phosphate  (cytosol)
   Genes: mmp0338

8. alpha-ribazole 5-phosphate phosphatase, EC 3.1.3.73
   H2O + alpha-Ribazole_5'-phosphate -> H + Phosphate + alpha-Ribazole  (cytosol)

9. Adenosylcobalamin 5'-phosphate synthase, EC 2.7.8.26
   Adenosylcobinamide-GDP + alpha-Ribazole -> GMP + Calomide  (cytosol)
   Genes: mmp0938

10. 5-Aminolevulinate hydro-lyase(adding 5-aminolevulinate and, EC 4.2.1.24
   2 5-Aminolevulinate -> H + 2 H2O + Porphobilinogen  (cytosol)
   Genes: mmp1258

11. Porphobilinogen ammonia-lyase (polymerizing), EC 2.5.1.61, 4.3.1.8
   H2O + 4 Porphobilinogen -> 4 NH3 + Hydroxymethylbilane  (cytosol)
   Genes: mmp0872

12. Hydroxymethylbilane hydro-lyase(cyclizing), EC 4.2.1.75
   Hydroxymethylbilane <-> H2O + UroporphyrinogenIII  (cytosol)
   Genes: mmp0394

13. S-Adenosyl-L-methionine:uroporphyrin-III C-methyltransferase, EC 2.1.1.107
   2 S-Adenosyl-L-methionine + UroporphyrinogenIII <-> 2 H + 2 S-Adenosyl-homocysteine + Precorrin_2  (cytosol)
   Genes: mmp0966

14. S-Adenosyl-L-methionine:precorrin-4 C20-methyltransferase, EC 2.1.1.130
   H + Precorrin_2 + S-Adenosyl-L-methionine <-> S-Adenosyl-homocysteine + Precorrin_3A  (cytosol)
   Genes: mmp0319

15. rxn07589, EC 2.1.1.196
   S-Adenosyl-L-methionine + Cobalt-precorrin_7 <-> CO2 + S-Adenosyl-homocysteine + Cobalt-precorrin_8  (cytosol)
   Genes: mmp1221

16. precorrin-8X methylmutase, EC 5.4.1.2
   Cobalt-precorrin_8 <-> Cobyrinate  (cytosol)
   Genes: mmp0330

17. rxn06979, EC 6.3.1.-
   2 H2O + 2 ATP + 2 L-Glutamine + Cobyrinate <-> 2 H + 2 Phosphate + 2 ADP + 2 L-Glutamate + CobIIyrinate_diamide  (cytosol)
   Genes: mmp1478 or mmp1477 or mmp0028

18. cob(II)yrinic acid-a,c-diamide:FMN oxidoreductase, EC 1.16.8.1
   2 CobIIyrinate_diamide + FMNH2 -> 2 H + FMN + 2 CobIyrinate_diamide  (cytosol)
   Genes: mmp0115

19. ATP:cob(I)yrinic acid-a,c-diamide Cobeta-adenosyltransferase, EC 2.5.1.17
   ATP + CobIyrinate_diamide -> Triphosphate + Adenosyl_cobyrinate_diamide  (cytosol)

20. adenosylcobyric acid synthase (glutamine-hydrolysing), EC 6.3.5.10
   4 H2O + 4 ATP + 4 L-Glutamine + Adenosyl_cobyrinate_diamide -> 4 H + 4 Phosphate + 4 ADP + 4 L-Glutamate + Adenosylcobyric_acid  (cytosol)
   Genes: mmp1215

21. L-Glutamate:tRNA(Glu) ligase (AMP-forming), EC 6.1.1.17, 6.1.1.24
   H + ATP + L-Glutamate + tRNA-Glu -> PPi + AMP + L-Glutamyl-tRNA-Glu  (cytosol)
   Genes: mmp1011

22. L-glutamate-semialdehyde: NADP+, EC 1.2.1.70
   H + NADPH + L-Glutamyl-tRNA-Glu <-> NADP + L-Glutamate1-semialdehyde + tRNA-Glu  (cytosol)
   Genes: mmp0088

23. (S)-4-Amino-5-oxopentanoate 4,5-aminomutase, EC 5.4.3.8
   5-Aminolevulinate <-> L-Glutamate1-semialdehyde  (cytosol)
   Genes: mmp0224

24. rxn07587, EC 2.1.1.195
   Cobalt-precorrin_5B + S-Adenosyl-L-methionine <-> H + S-Adenosyl-homocysteine + Cobalt-precorrin_6  (cytosol)
   Genes: mmp1203

25. precorrin-6A reductase, EC 1.3.1.54
   H + NADPH + Cobalt-precorrin_6 <-> NADP + Cobalt-precorrin_6B  (cytosol)
   Genes: mmp0599

26. rxn07588, EC 2.1.1.-, 2.1.1.132
   S-Adenosyl-L-methionine + Cobalt-precorrin_6B <-> H + S-Adenosyl-homocysteine + Cobalt-precorrin_7  (cytosol)
   Genes: mmp1227

27. S-Adenosyl-L-methionine:1-precorrin-6Y C5,15-methyltransferase, EC 2.1.1.132
   Precorrin_6B + 2 S-Adenosyl-L-methionine <-> 2 H + CO2 + 2 S-Adenosyl-homocysteine + Precorrin_8  (cytosol)
   Genes: mmp1227 or mmp1221

28. Precorrin 8X 11,12-methylmutase, EC 5.4.1.2
   H + Precorrin_8 <-> Hydrogenobyrinate  (cytosol)
   Genes: mmp0330

29. S-adenosyl-L-methionine:precorrin-4 C11 methyltransferase, EC 2.1.1.133
   S-Adenosyl-L-methionine + Precorrin_4 <-> H + S-Adenosyl-homocysteine + Precorrin_5  (cytosol)
   Genes: mmp1662

30. cobalt-precorrin-4 methyltransferase, EC 2.1.1.133
   S-Adenosyl-L-methionine + Cobalt-precorrin_4 <-> Cobalt-precorrin_5 + S-Adenosyl-homocysteine  (cytosol)
   Genes: mmp1662

31. rxn07586, EC 3.7.1.12
   H2O + Cobalt-precorrin_5 <-> H + Cobalt-precorrin_5B + Acetaldehyde  (cytosol)
   Genes: mmp1591

32. S-Adenosyl-L-methionine:precorrin-3B C17-methyltransferase, EC 2.1.1.131
   S-Adenosyl-L-methionine + Precorrin_3B <-> 2 H + S-Adenosyl-homocysteine + Precorrin_4  (cytosol)
   Genes: mmp0953

33. precorrin-3B C17-methyltransferase, EC 2.1.1.131
   S-Adenosyl-L-methionine + Cobalt-precorrin_3 <-> H + S-Adenosyl-homocysteine + Cobalt-precorrin_4  (cytosol)
   Genes: mmp0953

34. Uroporphyrinogen-III carboxy-lyase, EC 4.1.1.37
   4 H + UroporphyrinogenIII -> 4 CO2 + CoproporphyrinogenIII  (cytosol)
   Genes: mmp0830 and mmp1150

35. Coproporphyrinogen:oxygen oxidoreductase(decarboxylating), EC 1.3.3.3
   2 H + O2 + CoproporphyrinogenIII -> 2 CO2 + 2 H2O + ProtoporphyrinogenIX  (cytosol)

36. Protoporphyrinogen-IX:oxygen oxidoreductase, EC 1.3.3.4
   3 O2 + 2 ProtoporphyrinogenIX -> 6 H2O + 2 Protoporphyrin  (cytosol)
   Genes: mmp0768

37. L-threonine-O-3-phosphate carboxy-lyase, EC 4.1.1.81
   H + L-Threonine_phosphate -> CO2 + R-1-Aminopropan-2-yl_phosphate  (cytosol)
   Genes: mmp0231

38. ATP:cobinamide Cobeta-adenosyltransferase, EC 2.5.1.17
   ATP + Cobinamide -> 2 H + Triphosphate + Adenosyl_cobinamide  (cytosol)

39. Adenosyl cobinamide kinase, EC 2.7.1.156
   ATP + Adenosyl_cobinamide -> H + ADP + Adenosyl_cobinamide_phosphate  (cytosol)

40. Adenosyl cobinamide phosphate guanyltransferase, EC 2.7.7.62
   H + GTP + Adenosyl_cobinamide_phosphate -> PPi + Adenosylcobinamide-GDP  (cytosol)

41. adenosylcobyric acid:(R)-1-aminopropan-2-ol ligase (ADP-forming), EC 6.3.1.10
   H + Phosphate + ADP + Adenosyl_cobinamide -> ATP + Adenosylcobyric_acid + 1-Aminopropan-2-ol  (cytosol)
   Genes: mmp0951

Subsystem: Porphyrin and chlorophyll metabolism